Pathway: Nitrogen cycle - Mycobacterium tuberculosis BT2
KEGG pathway mtuu01310
Organism: Mycobacterium tuberculosis BT2 (Prokaryotes > Bacteria > Actinomycetota > Mycobacterium)
Projected from a reference pathway through KEGG orthologs, so not all of it need apply to this organism.
Class: Pathway map

[Dissimilatory nitrate reduction, nitrate => ammonia (module M00530, complete in this genome)]
1) Nitrate => Nitrite. Nitrite + Acceptor + H2O <=> Nitrate + Reduced acceptor (R00798, EC 1.7.99.-). Catalysed by nitrate reductase / nitrite oxidoreductase, alpha subunit: narG (HKBT2_1244), narX (HKBT2_1839); nitrate reductase / nitrite oxidoreductase, beta subunit: narH (HKBT2_1245); nitrate reductase gamma subunit: narI (HKBT2_1247). Alternatively: Nitrate + Hydroquinone <=> Nitrite + Quinone + H2O (R09497, EC 1.7.5.1). Catalysed by nitrate reductase / nitrite oxidoreductase, alpha subunit: narG, narX; nitrate reductase / nitrite oxidoreductase, beta subunit: narH; nitrate reductase gamma subunit: narI.
2) Nitrite => Ammonia. Ammonia + 3 NAD+ + 2 H2O <=> Nitrite + 3 NADH + 3 H+ (R00787, EC 1.7.1.15). Catalysed by nitrite reductase (NADH) large subunit: nirB (HKBT2_0269); nitrite reductase (NADH) small subunit: nirD (HKBT2_0270).

[Modules complete in this genome]
- Dissimilatory nitrate reduction, nitrate => ammonia (M00530)
